Biotin metabolism - Lactobacillus helveticus KLDS1.8701
KEGG pathway lhd00780
Organism: Lactobacillus helveticus KLDS1.8701 (Prokaryotes > Bacteria > Bacilli > Lactobacillus)
Genes are placed on KEGG's reference pathway by orthology. The organism may not use every step.
Class: Metabolism > Metabolism of cofactors and vitamins

[Pimeloyl-ACP biosynthesis, BioC-BioH pathway, malonyl-ACP => pimeloyl-ACP (module M00572, partly present)]
1. Malonyl-[acyl-carrier protein] => Malonyl-[acp] methyl ester. Reaction R09543. No gene is listed for this step.
2. Malonyl-[acp] methyl ester => 3-Ketoglutaryl-[acp] methyl ester. Malonyl-[acp] methyl ester + Malonyl-[acyl-carrier protein] <=> 3-Ketoglutaryl-[acp] methyl ester + CO2 + Acyl-carrier protein (R10115, EC 2.3.1.179). Catalysed by 3-oxoacyl-[acyl-carrier-protein] synthase II: HUO_00085.
3. 3-Ketoglutaryl-[acp] methyl ester => 3-Hydroxyglutaryl-[acp] methyl ester. 3-Ketoglutaryl-[acp] methyl ester + NADPH + H+ <=> 3-Hydroxyglutaryl-[acp] methyl ester + NADP+ (R10116, EC 1.1.1.100). Catalysed by 3-oxoacyl-[acyl-carrier protein] reductase: HUO_08710, HUO_00090.
4. 3-Hydroxyglutaryl-[acp] methyl ester => Enoylglutaryl-[acp] methyl ester. 3-Hydroxyglutaryl-[acp] methyl ester <=> Enoylglutaryl-[acp] methyl ester + H2O (R10117, EC 4.2.1.59). Catalysed by 3-hydroxyacyl-[acyl-carrier-protein] dehydratase: HUO_00075, HUO_00115.
5. Enoylglutaryl-[acp] methyl ester => Glutaryl-[acp] methyl ester. Enoylglutaryl-[acp] methyl ester + NADPH + H+ <=> Glutaryl-[acp] methyl ester + NADP+ (R10118, EC 1.3.1.10). Catalysed by enoyl-[acyl-carrier protein] reductase I: HUO_00055.
6. Glutaryl-[acp] methyl ester => 3-Ketopimeloyl-[acp] methyl ester. Glutaryl-[acp] methyl ester + Malonyl-[acyl-carrier protein] <=> 3-Ketopimeloyl-[acp] methyl ester + CO2 + Acyl-carrier protein (R10119, EC 2.3.1.179). Catalysed by 3-oxoacyl-[acyl-carrier-protein] synthase II: HUO_00085.
7. 3-Ketopimeloyl-[acp] methyl ester => 3-Hydroxypimeloyl-[acp] methyl ester. 3-Ketopimeloyl-[acp] methyl ester + NADPH + H+ <=> 3-Hydroxypimeloyl-[acp] methyl ester + NADP+ (R10120, EC 1.1.1.100). Catalysed by 3-oxoacyl-[acyl-carrier protein] reductase: HUO_08710, HUO_00090.
8. 3-Hydroxypimeloyl-[acp] methyl ester => Enoylpimeloyl-[acp] methyl ester. 3-Hydroxypimeloyl-[acp] methyl ester <=> Enoylpimeloyl-[acp] methyl ester + H2O (R10121, EC 4.2.1.59). Catalysed by 3-hydroxyacyl-[acyl-carrier-protein] dehydratase: HUO_00075, HUO_00115.
9. Enoylpimeloyl-[acp] methyl ester => Pimeloyl-[acyl-carrier protein] methyl ester. Enoylpimeloyl-[acp] methyl ester + NADPH + H+ <=> Pimeloyl-[acyl-carrier protein] methyl ester + NADP+ (R10122, EC 1.3.1.10). Catalysed by enoyl-[acyl-carrier protein] reductase I: HUO_00055.
10. Pimeloyl-[acyl-carrier protein] methyl ester => Pimeloyl-[acyl-carrier protein]. Reaction R09725. No gene is listed for this step.

[Further reactions]
Biotin => Biotinyl-5'-AMP. ATP + Biotin <=> Diphosphate + Biotinyl-5'-AMP (R01074, EC 6.3.4.15). Catalysed by BirA family transcriptional regulator, biotin operon repressor / biotin---[acetyl-CoA-carboxylase] ligase: HUO_00050.
Biotinyl-5'-AMP => Holo-[carboxylase]. Biotinyl-5'-AMP + Apo-[carboxylase] <=> AMP + Holo-[carboxylase] (R05145, EC 6.3.4.15). Catalysed by BirA family transcriptional regulator, biotin operon repressor / biotin---[acetyl-CoA-carboxylase] ligase: HUO_00050.
